Salmonella_KBase_DEMETER (hzauzqy/Exogenous-Nutrients): CoA synthesis
Organism: an organism or community that the file does not name
12 reactions and 10 genes.

reaction | equation | compartment | EC | gene rule | PMID
MOHMT: 3-methyl-2-oxobutanoate hydroxymethyltransferase | 3-methyl-2-oxobutanoate + H2O + 5,10-Methylenetetrahydrofolate -> 2-Dehydropantoate + 5,6,7,8-Tetrahydrofolate | cytosol | 2.1.2.11 | Salmonella_bongori_N268_08.fna_assembly.RAST.CDS.180 or Salmonella_bongori_N268_08.fna_assembly.RAST.CDS.181 | -
DPRr: 2 dehydropantoate 2 reductase | 2-Dehydropantoate + H+ + NADPH <-> NADP+ + (R)-Pantoate | cytosol | - | Salmonella_bongori_N268_08.fna_assembly.RAST.CDS.387 | -
PANTS: pantothenate synthase | beta-alanine + ATP + (R)-Pantoate -> AMP + H+ + (R)-Pantothenate + Diphosphate | cytosol | 6.3.2.1 | Salmonella_bongori_N268_08.fna_assembly.RAST.CDS.179 | -
PNTK: Pantothenate Kinase | ATP + (R)-Pantothenate -> D-4-Phosphopantothenate + ADP + H+ | cytosol | 2.7.1.33 | Salmonella_bongori_N268_08.fna_assembly.RAST.CDS.4199 | -
PPNCL3: Phosphopantothenate-Cysteine Ligase | D-4-Phosphopantothenate + ATP + L-cysteine -> N-((R)-4-Phosphopantothenoyl)-L-cysteine + AMP + H+ + Diphosphate | cytosol | 6.3.2, 6.3.2.5 | Salmonella_bongori_N268_08.fna_assembly.RAST.CDS.3844 | -
PPCDC: Phosphopantothenoylcysteine Decarboxylase | N-((R)-4-Phosphopantothenoyl)-L-cysteine + H+ -> CO2 + Pantetheine 4-phosphate | cytosol | 4.1.1.36 | Salmonella_bongori_N268_08.fna_assembly.RAST.CDS.3844 | -
PTPAT: Phosphopantetheine Adenylyltransferase (Ec 2.7.7.3) | ATP + H+ + Pantetheine 4-phosphate -> Dephospho-CoA + Diphosphate | cytosol | - | Salmonella_bongori_N268_08.fna_assembly.RAST.CDS.3839 | -
DPCOAK: Dephospho Coenzyme A Kinase | ATP + Dephospho-CoA -> ADP + CoA + H+ | cytosol | 2.7.1.24 | Salmonella_bongori_N268_08.fna_assembly.RAST.CDS.138 | -
r0578: ATP:Pantothenate 4-Phosphotransferase | ATP + pantetheine <-> ADP + H+ + Pantetheine 4-phosphate | cytosol | - | Salmonella_bongori_N268_08.fna_assembly.RAST.CDS.4199 | -
r0671: (R)-4-Phosphopantothenate:L-Cysteine Ligase Ec:6.3.2.5 | D-4-Phosphopantothenate + CTP + L-cysteine -> N-((R)-4-Phosphopantothenoyl)-L-cysteine + CMP + H+ + Diphosphate | cytosol | - | Salmonella_bongori_N268_08.fna_assembly.RAST.CDS.3844 | -
ACPS1: acyl-carrier protein synthase | apoprotein + CoA -> acyl carrier protein + H+ + adenosine 3,5-bismonophosphate(4-) | cytosol | 2.7.8.7 | Salmonella_bongori_N268_08.fna_assembly.RAST.CDS.2728 | -
ACPpds: [acyl-carrier-protein] phosphodiesterase | acyl carrier protein + H2O -> apoprotein + H+ + Pantetheine 4-phosphate | cytosol | 3.1.4.14 | Salmonella_bongori_N268_08.fna_assembly.RAST.CDS.365 | -